Path2Models BMID000000142695: Purine metabolism
Organism: Ruminococcus champanellensis (strain DSM 18848 / JCM 17042 / 18P13)
71 reactions and 46 genes.
The model assigns no subsystems; reactions are grouped by the KEGG pathway of their KEGG reaction, so a group may be only a fragment of its pathway. Arrows are two-way because the pipeline did not curate directions.

1. ATP:pyruvate 2-O-phosphotransferase (MNXR4545_i), EC 2.7.1.40
   pyruvate + ATP ⇌ H(+) + ADP + phosphoenolpyruvate  (intracellular)
   Genes: pyk

2. GTP:pyruvate 2-O-phosphotransferase (MNXR59149_i), EC 2.7.1.40
   H(+) + pyruvate + GTP ⇌ H(+) + GDP(2-) + phosphoenolpyruvate  (intracellular)
   Genes: pyk

3. IMP:L-aspartate ligase (GDP-forming) (MNXR54990_i), EC 6.3.4.4
   H(+) + IMP(2-) + L-aspartate(1-) + GTP ⇌ 2 H(+) + GDP(2-) + N(6)-(1,2-dicarboxylatoethyl)-AMP(4-) + phosphate  (intracellular)
   Genes: RUM_RS03465

4. N6-(1,2-dicarboxyethyl)AMP AMP-lyase (fumarate-forming) (MNXR514_i), EC 4.3.2.2
   AMP + fumarate(2-) ⇌ N(6)-(1,2-dicarboxylatoethyl)-AMP(4-)  (intracellular)
   Genes: purB

5. ATP:GMP phosphotransferase (MNXR55568_i), EC 2.7.4.8
   H(+) + GMP(3-) + ATP ⇌ GDP(2-) + ADP  (intracellular)
   Genes: gmk

6. polyribonucleotide:phosphate guanylyltransferase (MNXR59154_i), EC 2.7.7.8
   A 3'-phosphopolynucleotide + phosphate ⇌ GDP(2-) + A 3'-phosphopolynucleotide  (intracellular)
   Genes: RUM_RS08145

7. polyribonucleotide:phosphate adenylyltransferase (MNXR59152_i), EC 2.7.7.8
   A 3'-phosphopolynucleotide + phosphate ⇌ A 3'-phosphopolynucleotide + ADP  (intracellular)
   Genes: RUM_RS08145

8. ATP:polynucleotide adenylyltransferase (MNXR59150_i), EC 2.7.7.19, 2.7.7.48, 2.7.7.6
   ATP + A 3'-phosphopolynucleotide ⇌ diphosphate(3-) + A 3'-phosphopolynucleotide  (intracellular)
   Genes: rpoZ or rpoB or RUM_RS07275

9. GTP:RNA guanylyltransferase (DNA-directed) (MNXR59156_i), EC 2.7.7.48, 2.7.7.6
   A 3'-phosphopolynucleotide + GTP ⇌ diphosphate(3-) + A 3'-phosphopolynucleotide  (intracellular)
   Genes: rpoZ or rpoB or RUM_RS07275

10. 5-phosphoribosylamine:diphosphate phospho-alpha-D-ribosyltransferase (glutamate-amidating) (MNXR55597_i), EC 2.4.2.14
   H2O + L-glutamine zwitterion + 5-phosphoribosyl diphosphate ⇌ diphosphate(3-) + 5-phosphonato-D-ribosylaminium(1-) + L-glutamate  (intracellular)
   Genes: RUM_RS09035

11. Xanthosine-5'-phosphate:L-glutamine amido-ligase (AMP-forming) (MNXR32727_i), EC 6.3.4.1, 6.3.5.2
   H2O + 5'-xanthylate(2-) + ATP + L-glutamine zwitterion ⇌ 2 H(+) + diphosphate(3-) + GMP(3-) + AMP + L-glutamate  (intracellular)
   Genes: guaA

12. 5'-Phosphoribosylformylglycinamide:L-glutamine amido-ligase (ADP-forming) (MNXR55855_i), EC 6.3.5.3
   H2O + ATP + L-glutamine zwitterion + N(2)-formyl-N(1)-(5-phospho-D-ribosyl)glycinamide(2-) ⇌ H(+) + 2-(Formamido)-N1-(5-prime-phosphoribosyl)acetamidine + ADP + L-glutamate + phosphate  (intracellular)
   Genes: RUM_RS02340

13. 2-(Formamido)-N1-(5-phosphoribosyl)acetamidine cyclo-ligase (ADP-forming) (MNXR55853_i), EC 6.3.3.1
   H(+) + ATP + 2-(Formamido)-N1-(5-prime-phosphoribosyl)acetamidine ⇌ H(+) + 5-amino-1-(5-phosphonato-D-ribosyl)imidazol-3-ium + ADP + phosphate  (intracellular)
   Genes: purM

14. Xanthosine-5'-phosphate:ammonia ligase (AMP-forming) (MNXR2788_i), EC 6.3.4.1, 6.3.5.2
   2 H(+) + diphosphate(3-) + GMP(3-) + AMP ⇌ NH4(+) + 5'-xanthylate(2-) + ATP  (intracellular)
   Genes: guaA

15. IMP:NAD+ oxidoreductase (MNXR3100_i), EC 1.1.1.205
   H(+) + NADH(2-) + 5'-xanthylate(2-) ⇌ IMP(2-) + H2O + NAD(+)  (intracellular)
   Genes: guaB

16. Inosine 5'-monophosphate phosphohydrolase (MNXR3873_i), EC 3.1.3.1, 3.1.3.31, 3.1.3.5
   inosine + phosphate ⇌ IMP(2-) + H2O  (intracellular)
   Genes: surE

17. IMP:diphosphate phospho-D-ribosyltransferase (MNXR55640_i), EC 2.4.2.8
   hypoxanthine + 5-phosphoribosyl diphosphate ⇌ diphosphate(3-) + IMP(2-)  (intracellular)
   Genes: hpt

18. Inosine 5'-triphosphate pyrophosphohydrolase (MNXR3904_i), EC 3.6.1.-, 3.6.1.19, 3.6.1.8
   H2O + ITP(3-) ⇌ H(+) + diphosphate(3-) + IMP(2-)  (intracellular)
   Genes: RUM_RS06290

19. IMP 1,2-hydrolase (decyclizing) (MNXR3099_i), EC 2.1.2.3, 3.5.4.10
   IMP(2-) + H2O ⇌ 5-formamido-1-(5-phospho-D-ribosyl)imidazole-4-carboxamide(2-)  (intracellular)
   Genes: RUM_RS09060

20. 10-Formyltetrahydrofolate:5'-phosphoribosyl-5-amino-4-imidazolecarboxamide formyltransferase (MNXR588_i), EC 2.1.2.3
   10-formyltetrahydrofolate(2-) + 5-amino-1-(5-phospho-D-ribosyl)imidazole-4-carboxamide(2-) ⇌ 5-formamido-1-(5-phospho-D-ribosyl)imidazole-4-carboxamide(2-) + (6S)-5,6,7,8-tetrahydrofolate  (intracellular)
   Genes: RUM_RS09060 or RUM_RS06410 or purN

21. 5-formaminoimidazole-4-carboxamide-1-beta-D-ribofuranosyl 5'-monophosphate synthetase (MNXR589_i), EC 6.3.4.-
   ATP + 5-amino-1-(5-phospho-D-ribosyl)imidazole-4-carboxamide(2-) + formate ⇌ 5-formamido-1-(5-phospho-D-ribosyl)imidazole-4-carboxamide(2-) + ADP + phosphate  (intracellular)
   Genes: RUM_RS09060

22. 10-Formyltetrahydrofolate:5'-phosphoribosylglycinamide formyltransferase (MNXR2551_i), EC 2.1.2.2
   H(+) + N(2)-formyl-N(1)-(5-phospho-D-ribosyl)glycinamide(2-) + (6S)-5,6,7,8-tetrahydrofolate ⇌ 10-formyltetrahydrofolate(2-) + N(1)-(5-phospho-D-ribosyl)glycinamide(1-)  (intracellular)
   Genes: purN or RUM_RS06410 or RUM_RS09060

23. 5-Phospho-D-ribosylamine:glycine ligase (ADP-forming) (MNXR4421_i), EC 6.3.4.13
   H(+) + N(1)-(5-phospho-D-ribosyl)glycinamide(1-) + ADP + phosphate ⇌ glycine + ATP + 5-phosphonato-D-ribosylaminium(1-)  (intracellular)
   Genes: purD

24. 5'-Inosinate phosphoribohydrolase (MNXR56494_i), EC 3.2.2.12
   hypoxanthine + D-ribose 5-phosphate ⇌ IMP(2-) + H2O  (intracellular)
   Genes: hpt

25. Deoxyadenosine 5'-triphosphate:DNA deoxynucleotidyltransferase (DNA-directed) (MNXR14582_i), EC 2.7.7.7
   diphosphate(3-) + DNA ⇌ dATP + DNA  (intracellular)
   Genes: dnaN or polA or holA or RUM_RS08115 or RUM_RS09540 or RUM_RS09865 or dnaX or RUM_RS11080

26. 2'-Deoxyadenosine 5'-triphosphate:oxydized-thioredoxin 2'-oxidoreductase (MNXR4645_i), EC 1.17.4.2
   thioredoxin + ATP ⇌ thioredoxin disulfide + H2O + dATP  (intracellular)
   Genes: RUM_RS11155

27. dATP:pyruvate 2-O-phosphotransferase (MNXR59224_i), EC 2.7.1.40
   pyruvate + dATP ⇌ H(+) + dADP + phosphoenolpyruvate  (intracellular)
   Genes: pyk

28. ATP:dAMP phosphotransferase (MNXR55198_i), EC 2.7.4.11, 2.7.4.3
   dADP + ADP ⇌ ATP + dAMP  (intracellular)
   Genes: RUM_RS07235

29. 2'-Deoxyadenosine 5'-monophosphate phosphohydrolase (MNXR3879_i), EC 3.1.3.5
   H2O + dAMP ⇌ 2'-deoxyadenosine + phosphate  (intracellular)
   Genes: surE

30. Deoxyadenosine:orthophosphate ribosyltransferase (MNXR4523_i), EC 2.4.2.1, 2.4.2.4
   adenine + 2-deoxy-alpha-D-ribose 1-phosphate(2-) ⇌ 2'-deoxyadenosine + phosphate  (intracellular)
   Genes: deoD

31. ATP:deoxyadenosine 5'-phosphotransferase (MNXR1405_i), EC 2.7.1.74, 2.7.1.76
   H(+) + dAMP + ADP ⇌ ATP + 2'-deoxyadenosine  (intracellular)
   Genes: surE

32. ATP:dADP phosphotransferase (MNXR55765_i), EC 2.7.4.6
   ATP + dADP ⇌ dATP + ADP  (intracellular)
   Genes: pyk

33. dGTP:pyruvate 2-O-phosphotransferase (MNXR59293_i), EC 2.7.1.40
   pyruvate + dGTP(3-) ⇌ H(+) + dGDP + phosphoenolpyruvate  (intracellular)
   Genes: pyk

34. ATP:dGMP phosphotransferase (MNXR55214_i), EC 2.7.4.12, 2.7.4.8
   dGDP + ADP ⇌ ATP + dGMP(2-)  (intracellular)
   Genes: gmk

35. 2'-Deoxyguanosine 5'-monophosphate phosphohydrolase (MNXR3881_i), EC 3.1.3.2, 3.1.3.31, 3.1.3.5, 3.1.3.6, 3.6.1.11
   H2O + dGMP(2-) ⇌ 2'-deoxyguanosine + phosphate  (intracellular)
   Genes: surE

36. Deoxyguanosine:orthophosphate ribosyltransferase (MNXR4525_i), EC 2.4.2.1, 2.4.2.4
   guanine + 2-deoxy-alpha-D-ribose 1-phosphate(2-) ⇌ 2'-deoxyguanosine + phosphate  (intracellular)
   Genes: deoD

37. dGTP triphosphohydrolase (MNXR3905_i), EC 3.1.5.1
   H2O + dGTP(3-) ⇌ H(+) + triphosphate(4-) + 2'-deoxyguanosine  (intracellular)
   Genes: RUM_RS00260

38. ATP:deoxyguanosine 5'-phosphotransferase (MNXR1527_i), EC 2.7.1.113, 2.7.1.74
   H(+) + dGMP(2-) + ADP ⇌ ATP + 2'-deoxyguanosine  (intracellular)
   Genes: surE

39. 2'-Deoxyguanosine 5'-triphosphate diphosphohydrolase (MNXR3894_i), EC 3.5.4.25, 3.6.1.-, 3.6.1.19, 3.6.1.23, 3.6.1.55, 3.6.1.56
   H2O + dGTP(3-) ⇌ H(+) + diphosphate(3-) + dGMP(2-)  (intracellular)
   Genes: RUM_RS06290

40. AMP:diphosphate phospho-D-ribosyltransferase (MNXR54984_i), EC 2.4.2.7, 2.4.2.8
   adenine + 5-phosphoribosyl diphosphate ⇌ diphosphate(3-) + AMP  (intracellular)
   Genes: RUM_RS05390

41. XMP:pyrophosphate phosphoribosyltransferase (MNXR56050_i), EC 2.4.2.22, 2.4.2.8
   9H-xanthine + 5-phosphoribosyl diphosphate ⇌ diphosphate(3-) + 5'-xanthylate(2-)  (intracellular)
   Genes: hpt

42. GMP:diphosphate 5-phospho-alpha-D-ribosyltransferase (MNXR55611_i), EC 2.4.2.22, 2.4.2.7, 2.4.2.8
   guanine + 5-phosphoribosyl diphosphate ⇌ diphosphate(3-) + GMP(3-)  (intracellular)
   Genes: hpt or RUM_RS05390

43. Guanosine 5'-monophosphate phosphohydrolase (MNXR3882_i), EC 3.1.3.1, 3.1.3.2, 3.1.3.25, 3.1.3.31, 3.1.3.5, 3.1.3.6, 3.6.1.11
   guanosine + phosphate ⇌ GMP(3-) + H2O  (intracellular)
   Genes: surE

44. GTP diphosphohydrolase (diphosphate-forming) (MNXR3897_i), EC 3.5.4.25, 3.6.1.19, 3.6.1.55, 3.6.1.8, 3.6.1.9
   H2O + GTP ⇌ H(+) + diphosphate(3-) + GMP(3-)  (intracellular)
   Genes: RUM_RS06290

45. Deoxyguanosine 5'-triphosphate:DNA deoxynucleotidyltransferase (DNA-directed) (MNXR14583_i), EC 2.7.7.7
   diphosphate(3-) + DNA ⇌ dGTP(3-) + DNA  (intracellular)
   Genes: dnaN or polA or holA or RUM_RS08115 or RUM_RS09540 or RUM_RS09865 or dnaX or RUM_RS11080

46. 2'-Deoxyguanosine 5'-triphosphate:oxydized-thioredoxin 2'-oxidoreductase (MNXR4647_i), EC 1.17.4.2
   thioredoxin + GTP ⇌ thioredoxin disulfide + H2O + dGTP(3-)  (intracellular)
   Genes: RUM_RS11155

47. ATP:dGDP phosphotransferase (MNXR55762_i), EC 2.7.4.6
   H(+) + ATP + dGDP ⇌ dGTP(3-) + ADP  (intracellular)
   Genes: pyk

48. ATP:sulfate adenylyltransferase (MNXR4764_i), EC 2.7.7.4
   H(+) + ATP + sulfate ⇌ diphosphate(3-) + adenosine 5'-phosphosulfate  (intracellular)
   Genes: RUM_RS08355

49. XTP pyrophosphohydrolase (MNXR3896_i), EC 3.6.1.-, 3.6.1.19
   H(+) + diphosphate(3-) + 5'-xanthylate(2-) ⇌ XTP(3-) + H2O  (intracellular)
   Genes: RUM_RS06290

50. 2'-Deoxyinosine-5'-triphosphate pyrophosphohydrolase (MNXR55792_i), EC 3.6.1.-, 3.6.1.19
   dITP + H2O ⇌ H(+) + diphosphate(3-) + dIMP  (intracellular)
   Genes: RUM_RS06290

51. 1-(5'-Phosphoribosyl)-5-amino-4-imidazolecarboxamide:pyrophosphate phosphoribosyltransferase (MNXR54985_i), EC 2.4.2.7
   5-phosphoribosyl diphosphate + 5-amino-4-imidazolecarboxyamide ⇌ diphosphate(3-) + 5-amino-1-(5-phospho-D-ribosyl)imidazole-4-carboxamide(2-)  (intracellular)
   Genes: RUM_RS05390

52. 1-(5'-Phosphoribosyl)-5-amino-4-(N-succinocarboxamide)-imidazole AMP-lyase (MNXR515_i), EC 4.3.2.2
   (2S)-2-[5-amino-1-(5-O-phosphonato-beta-D-ribosyl)imidazole-4-carboxamido]succinate ⇌ 5-amino-1-(5-phospho-D-ribosyl)imidazole-4-carboxamide(2-) + fumarate(2-)  (intracellular)
   Genes: purB

53. Xanthosine 5'-phosphate phosphohydrolase (MNXR3872_i), EC 3.1.3.5
   H2O + 5'-xanthylate(2-) ⇌ xanthosine + phosphate  (intracellular)
   Genes: surE

54. Xanthosine:orthophosphate ribosyltransferase (MNXR4528_i), EC 2.4.2.-, 2.4.2.1
   9H-xanthine + alpha-D-ribose 1-phosphate(2-) ⇌ xanthosine + phosphate  (intracellular)
   Genes: deoD

55. ATP:GDP phosphotransferase (MNXR55757_i), EC 2.7.4.6, 2.7.4.8
   H(+) + GTP + ADP ⇌ ATP + GDP(2-)  (intracellular)
   Genes: pyk

56. ATP:D-ribose-5-phosphate diphosphotransferase (MNXR55861_i), EC 2.7.6.1
   H(+) + AMP + 5-phosphoribosyl diphosphate ⇌ ATP + D-ribose 5-phosphate  (intracellular)
   Genes: RUM_RS09965

57. D-Ribose 1,5-phosphomutase (MNXR55844_i), EC 5.4.2.2, 5.4.2.7
   alpha-D-ribose 1-phosphate(2-) ⇌ D-ribose 5-phosphate  (intracellular)
   Genes: RUM_RS00275

58. ADP-ribose ribophosphohydrolase (MNXR54983_i), EC 3.6.1.-, 3.6.1.13, 3.6.1.21, 3.6.1.53
   H2O + ADP-D-ribose ⇌ 2 H(+) + AMP + D-ribose 5-phosphate  (intracellular)
   Genes: RUM_RS04755

59. 1-(5-Phosphoribosyl)-5-amino-4-carboxyimidazole:L-aspartate ligase (ADP-forming) (MNXR4425_i), EC 6.3.2.6
   H(+) + (2S)-2-[5-amino-1-(5-O-phosphonato-beta-D-ribosyl)imidazole-4-carboxamido]succinate + ADP + phosphate ⇌ ATP + L-aspartate(1-) + 5-amino-1-(5-phosphonato-D-ribosyl)imidazole-4-carboxylate  (intracellular)
   Genes: purC

60. 5-carboxyamino-1-(5-phospho-D-ribosyl)imidazole carboxymutase (MNXR591_i), EC 5.4.99.18
   5-amino-1-(5-phosphonato-D-ribosyl)imidazole-4-carboxylate ⇌ 5-carboxylatoamino-1-(5-O-phosphonato-D-ribosyl)imidazole(3-)  (intracellular)
   Genes: purE

61. ATP:AMP phosphotransferase (MNXR479_i), EC 2.7.4.3
   AMP + ATP ⇌ 2 ADP  (intracellular)
   Genes: RUM_RS07235

62. Deoxyinosine:orthophosphate ribosyltransferase (MNXR4527_i), EC 2.4.2.1, 2.4.2.4
   hypoxanthine + 2-deoxy-alpha-D-ribose 1-phosphate(2-) ⇌ phosphate + 2'-deoxyinosine  (intracellular)
   Genes: deoD

63. ATP:GTP 3'-diphosphotransferase (MNXR55610_i), EC 2.7.6.5
   H(+) + AMP + guanosine 3'-diphosphate 5'-triphosphate ⇌ ATP + GTP  (intracellular)
   Genes: RUM_RS03205

64. ATP phosphohydrolase (MNXR892_i), EC 3.6.3.6
   H2O + ATP ⇌ H(+) + ADP + phosphate  (intracellular)
   Genes: RUM_RS10380 or RUM_RS10385 or RUM_RS10390 or RUM_RS10395 or RUM_RS10405 or RUM_RS10410

65. ATP:ADP phosphatransferase (MNXR883_i), EC 2.4.2.12, 2.7.4.6, 3.6.4.10
   ATP + ADP ⇌ ATP + ADP  (intracellular)
   Genes: pyk

66. ATP:adenosine 5'-phosphotransferase (MNXR486_i), EC 2.7.1.20, 2.7.1.74
   H(+) + AMP + ADP ⇌ adenosine + ATP  (intracellular)
   Genes: surE

67. Adenosine 5'-monophosphate phosphohydrolase (MNXR3880_i), EC 3.1.3.1, 3.1.3.2, 3.1.3.31, 3.1.3.5, 3.1.3.6, 3.6.1.11, 3.6.1.5, 3.6.1.9
   adenosine + phosphate ⇌ AMP + H2O  (intracellular)
   Genes: surE

68. Adenosine:phosphate alpha-D-ribosyltransferase (MNXR4522_i), EC 2.4.2.1, 2.4.2.28
   adenosine + phosphate ⇌ adenine + alpha-D-ribose 1-phosphate(2-)  (intracellular)
   Genes: deoD

69. Adenosine ribohydrolase (MNXR56080_i), EC 3.2.2.1, 3.2.2.7, 3.2.2.8
   H2O + adenosine ⇌ adenine + beta-D-ribose  (intracellular)
   Genes: deoD

70. inosine:phosphate alpha-D-ribosyltransferase (MNXR4526_i), EC 2.4.2.1, 2.4.2.15, 2.4.2.44
   hypoxanthine + alpha-D-ribose 1-phosphate(2-) ⇌ inosine + phosphate  (intracellular)
   Genes: deoD

71. guanosine:phosphate alpha-D-ribosyltransferase (MNXR4524_i), EC 2.4.2.1, 2.4.2.15
   guanine + alpha-D-ribose 1-phosphate(2-) ⇌ guanosine + phosphate  (intracellular)
   Genes: deoD